Glycolysis / Gluconeogenesis in Escherichia coli
Subsystem of Escherichia coli str. K-12 substr. MG1655 (jmcamza/biotech-strains-gems), a genome-scale metabolic model of Escherichia coli. It holds 25 reactions and 43 genes.
The model file names no subsystems; reactions are grouped by the subsystem or pathway that their identifiers have in BiGG, VMH, KEGG or MetaCyc, so a group may be only a fragment of its pathway.

1. Alcohol dehydrogenase (ethanol, NADP) (ALCD2y), EC 1.1.1.1, 1.1.1.184, 1.1.1.2
   Ethanol + NADP+ <=> Acetaldehyde + H+ + NADPH  (cytosol)
   Genes: NP_414859.1 or NP_415141.1 or NP_418690.4

2. Enolase (ENO), EC 4.2.1.11
   D-Glycerate 2-phosphate <=> H2O + Phosphoenolpyruvate  (cytosol)
   Genes: NP_417259.1

3. Pyruvate kinase (PYK), EC 2.7.1.40
   ADP + H+ + Phosphoenolpyruvate => ATP + Pyruvate  (cytosol)
   Genes: NP_415613.1 or NP_416191.1 or NP_416368.1

4. Pyruvate dehydrogenase (PDH), EC 2.3.1.12
   CoA + NAD+ + Pyruvate => Acetyl-CoA + CO2 + NADH  (cytosol)
   Genes: NP_414656.1 and NP_414657.1 and NP_414658.1

5. Phosphoenolpyruvate synthase (PPS), EC 2.7.9.2
   ATP + H2O + Pyruvate => AMP + 2 H+ + Phosphoenolpyruvate + Phosphate  (cytosol)
   Genes: NP_416217.1

6. Glucose-1-phosphatase (G1PPpp), EC 3.1.3.10
   D-Glucose 1-phosphate + H2O => D-Glucose + Phosphate  (periplasm)
   Genes: NP_415522.1

7. Glucose 6 phosphate isomerase (G6PI3), EC 5.3.1.9
   Beta D glucose 6 phosphate <=> D-Fructose 6-phosphate  (cytosol)

8. Fructose 6-phosphate aldolase (F6PA), EC 4.1.2
   D-Fructose 6-phosphate <=> Dihydroxyacetone + Glyceraldehyde 3-phosphate  (cytosol)
   Genes: NP_415346.4 or NP_418381.1

9. Fructose-bisphosphate aldolase (FBA), EC 4.1.2.13
   D-Fructose 1,6-bisphosphate <=> Dihydroxyacetone phosphate + Glyceraldehyde 3-phosphate  (cytosol)
   Genes: NP_416034.1 or NP_416287.1 or NP_416600.4 or NP_417400.1

10. Triose-phosphate isomerase (TPI), EC 5.3.1.1
   Dihydroxyacetone phosphate <=> Glyceraldehyde 3-phosphate  (cytosol)
   Genes: NP_418354.1

11. Glyceraldehyde-3-phosphate dehydrogenase (GAPD), EC 1.2.1.59
   Glyceraldehyde 3-phosphate + NAD+ + Phosphate <=> 3-Phospho-D-glyceroyl phosphate + H+ + NADH  (cytosol)
   Genes: NP_416293.1

12. Phosphoglycerate kinase (PGK), EC 2.7.2.3
   3-Phospho-D-glycerate + ATP <=> 3-Phospho-D-glyceroyl phosphate + ADP  (cytosol)
   Genes: NP_417401.1

13. Phosphofructokinase (PFK), EC 2.7.1.11
   ATP + D-Fructose 6-phosphate => ADP + D-Fructose 1,6-bisphosphate + H+  (cytosol)
   Genes: NP_416237.3 or NP_418351.1

14. Fructose-bisphosphatase (FBP), EC 3.1.3.11
   D-Fructose 1,6-bisphosphate + H2O => D-Fructose 6-phosphate + Phosphate  (cytosol)
   Genes: NP_417405.1 or NP_418360.1 or NP_418653.1

15. Glucose-6-phosphate isomerase (PGI), EC 5.3.1.9
   D-Glucose 6-phosphate <=> D-Fructose 6-phosphate  (cytosol)
   Genes: NP_418449.1

16. Phosphoglycerate mutase (PGM), EC 5.4.2.12
   D-Glycerate 2-phosphate <=> 3-Phospho-D-glycerate  (cytosol)
   Genes: NP_415276.1 or NP_415289.4 or NP_418069.1 or NP_418812.1

17. Glucose-1-phosphatase (G1PP), EC 3.1.3.10
   D-Glucose 1-phosphate + H2O => D-Glucose + Phosphate  (cytosol)
   Genes: NP_415522.1

18. Hexokinase (D-glucose:ATP) (HEX1), EC 2.7.1.2
   ATP + D-Glucose => ADP + D-Glucose 6-phosphate + H+  (cytosol)
   Genes: NP_415202.1 or NP_416111.1 or NP_416889.1 or NP_417045.4

19. Glucose-6-phosphate phosphatase (G6PP), EC 3.1.3.9
   D-Glucose 6-phosphate + H2O => D-Glucose + Phosphate  (cytosol)
   Genes: NP_415343.1 or NP_415365.4

20. 1,4-alpha-glucan branching enzyme (glycogen -> bglycogen) (GLBRAN2), EC 2.4.1.18
   Glycogen => Branching glycogen  (cytosol)
   Genes: NP_417890.1

21. Glycogen phosphorylase (GLCP2), EC 2.4.1.1
   Branching glycogen + Phosphate => D-Glucose 1-phosphate  (cytosol)
   Genes: NP_417886.1 or YP_026218.1

22. Glucose-1-phosphate adenylyltransferase (GLGC), EC 2.7.7.27
   ATP + D-Glucose 1-phosphate + H+ => ADPglucose + Diphosphate  (cytosol)
   Genes: NP_417888.1

23. Glycogen synthase (ADPGlc) (GLCS1), EC 2.4.1.21
   ADPglucose => ADP + Glycogen + H+  (cytosol)
   Genes: NP_417887.1

24. Glycogen phosphorylase (GLCP)
   Glycogen + Phosphate => D-Glucose 1-phosphate  (cytosol)
   Genes: NP_417886.1 or YP_026218.1

25. Glycogen debranching enzyme (bglycogen -> glycogen) (GLDBRAN2), EC 2.4.1.18
   Branching glycogen => Glycogen  (cytosol)
   Genes: NP_417889.1